One subsystem of Path2Models BMID000000141173, a genome-scale metabolic model of Methanococcus voltae (strain ATCC BAA-1334 / A3): 8 reactions and 12 genes.
The model assigns no subsystems; reactions are grouped by the KEGG pathway of their KEGG reaction, so a group may be only a fragment of its pathway. Arrows are two-way because the pipeline did not curate directions.

1. D-fructose-1,6-bisphosphate D-glyceraldehyde-3-phosphate-lyase (glycerone-phosphate-forming), EC 4.1.2.13
   D-fructofuranose 1,6-bisphosphate(4-) ⇌ D-glyceraldehyde 3-phosphate + glycerone phosphate  (intracellular)
   Genes: Mvol_0365 or Mvol_1197 or Mvol_1341 or MetaCyc_GHV9_377_MONOMER or MetaCyc_GHV9_1367_MONOMER

2. D-glyceraldehyde-3-phosphate aldose-ketose-isomerase, EC 5.3.1.1
   glycerone phosphate ⇌ D-glyceraldehyde 3-phosphate  (intracellular)
   Genes: Mvol_0366 or MetaCyc_GHV9_378_MONOMER

3. D-Fructose 1-phosphate D-glyceraldehyde-3-phosphate-lyase, EC 4.1.2.13
   D-glyceraldehyde + glycerone phosphate ⇌ D-fructofuranose 1-phosphate(2-)  (intracellular)
   Genes: Mvol_0365 or Mvol_1197 or Mvol_1341 or MetaCyc_GHV9_377_MONOMER or MetaCyc_GHV9_1367_MONOMER

4. L-Fuculose-1-phosphate lactaldehyde-lyase, EC 4.1.2.17
   (S)-lactaldehyde + glycerone phosphate ⇌ L-fuculose 1-phosphate(2-)  (intracellular)
   Genes: Mvol_0994 or MetaCyc_GHV9_1006_MONOMER

5. D-Fructose-1,6-bisphosphate 1-phosphohydrolase, EC 3.1.3.11
   H2O + D-fructofuranose 1,6-bisphosphate(4-) ⇌ beta-D-fructofuranose 6-phosphate(2-) + phosphate  (intracellular)
   Genes: Mvol_1197 or Mvol_0050 or Mvol_0110

6. ATP:D-fructose-6-phosphate 1-phosphotransferase, EC 2.7.1.11
   H(+) + D-fructofuranose 1,6-bisphosphate(4-) + ADP ⇌ ATP + beta-D-fructofuranose 6-phosphate(2-)  (intracellular)
   Genes: Mvol_0050 or Mvol_0110 or Mvol_1197

7. diphosphate:D-fructose-6-phosphate 1-phosphotransferase, EC 2.7.1.90
   H(+) + D-fructofuranose 1,6-bisphosphate(4-) + phosphate ⇌ diphosphate(3-) + beta-D-fructofuranose 6-phosphate(2-)  (intracellular)
   Genes: Mvol_0050 or Mvol_0110 or Mvol_1197

8. D-mannose 6-phosphate 1,6-phosphomutase, EC 5.4.2.8
   alpha-D-mannose 1-phosphate(2-) ⇌ D-mannopyranose 6-phosphate(2-)  (intracellular)
   Genes: Mvol_0639

Subsystem: Fructose and mannose metabolism